iJN678 (SBRG/bigg_models_data): Pyrimidine metabolism
Organism: Synechocystis sp. PCC 6803
27 reactions and 20 genes.

1. carbamoyl-phosphate synthase (glutamine-hydrolysing) (CBPS), EC 6.3.5.5
   2 ATP + H2O + Bicarbonate + L-Glutamine -> 2 ADP + 2 H+ + Phosphate + L-Glutamate + Carbamoyl phosphate  (cytosplasm)
   Genes: sll0370 and sll1498

2. aspartate carbamoyltransferase (ASPCT), EC 2.1.3.2
   L-Aspartate + Carbamoyl phosphate -> H+ + Phosphate + N-Carbamoyl-L-aspartate  (cytosplasm)
   Genes: slr1476

3. dihydroorotase (DHORTS), EC 3.5.2.3
   H2O + (S)-Dihydroorotate <-> H+ + N-Carbamoyl-L-aspartate  (cytosplasm)
   Genes: (sll1018) or (slr0406)

4. Cytosine deaminase (CSND), EC 3.5.4.1
   H+ + H2O + Cytosine -> Ammonium + Uracil  (cytosplasm)
   Genes: slr1237

5. uracil phosphoribosyltransferase (UPPRT), EC 2.4.2.9
   5-Phospho-alpha-D-ribose 1-diphosphate + Uracil -> Diphosphate + UMP  (cytosplasm)
   Genes: (sll1035) or (sll0368)

6. UMP kinase (UMPK), EC 2.7.4.14
   ATP + UMP <-> ADP + UDP  (cytosplasm)
   Genes: sll1249

7. cytidylate kinase (CMP) (CYTK1), EC 2.7.4.14
   ATP + CMP <-> ADP + CDP  (cytosplasm)
   Genes: sll1249

8. nucleoside-diphosphate kinase (ATP_CDP) (NDPK3), EC 2.7.4.6
   ATP + CDP <-> ADP + CTP  (cytosplasm)
   Genes: sll1852

9. dCTP deaminase (DCTPD2), EC 3.5.4.13
   H+ + H2O + CTP -> Ammonium + UTP  (cytosplasm)
   Genes: sll1258

10. CTP synthase (NH3) (CTPS1), EC 6.3.4.2
   ATP + Ammonium + UTP -> ADP + 2 H+ + Phosphate + CTP  (cytosplasm)
   Genes: sll1443

11. CTP synthase (glutamine) (CTPS2), EC 6.3.4.2
   ATP + H2O + L-Glutamine + UTP -> ADP + 2 H+ + Phosphate + L-Glutamate + CTP  (cytosplasm)
   Genes: sll1443

12. nucleoside-diphosphate kinase (ATP_UDP) (NDPK2), EC 2.7.4.6
   ATP + UDP <-> ADP + UTP  (cytosplasm)
   Genes: sll1852

13. ribonucleoside-diphosphate reductase (CDP) (RNDR3), EC 1.17.4.1
   CDP + Reduced thioredoxin -> H2O + dCDP + Oxidized thioredoxin  (cytosplasm)
   Genes: slr1164 and slr0591

14. nucleoside-diphosphate kinase (ATP_dCDP) (NDPK7), EC 2.7.4.6
   ATP + dCDP <-> ADP + dCTP  (cytosplasm)
   Genes: sll1852

15. dCTP deaminase (DCTPD), EC 3.5.4.13
   H+ + H2O + dCTP -> Ammonium + dUTP  (cytosplasm)
   Genes: sll1258

16. nucleoside-diphosphate kinase (ATP_dUDP) (NDPK6), EC 2.7.4.6
   ATP + dUDP <-> ADP + dUTP  (cytosplasm)
   Genes: sll1852

17. thioredoxin reductase (NADPH) (TRDR), EC 1.8.1.9
   H+ + NADPH + Oxidized thioredoxin -> NADP+ + Reduced thioredoxin  (cytosplasm)
   Genes: slr0600

18. ribonucleoside-diphosphate reductase (UDP) (RNDR4), EC 1.17.4.1
   UDP + Reduced thioredoxin -> H2O + dUDP + Oxidized thioredoxin  (cytosplasm)
   Genes: slr1164 and slr0591

19. uridylate kinase (dUMP) (URIDK2r), EC 2.7.4.13, 2.7.4.4, 2.7.4.9
   ATP + dUMP <-> ADP + dUDP  (cytosplasm)
   Genes: slr0379

20. dihydoorotic acid dehydrogenase (DHORD), EC 1.3.3.1
   O2 + (S)-Dihydroorotate <-> Hydrogen peroxide + Orotate  (cytosplasm)
   Genes: slr1418

21. orotate phosphoribosyltransferase (ORPT), EC 2.4.2.10
   Diphosphate + Orotidine 5'-phosphate <-> 5-Phospho-alpha-D-ribose 1-diphosphate + Orotate  (cytosplasm)
   Genes: slr0185

22. orotidine-5'-phosphate decarboxylase (OMPDC), EC 4.1.1.23
   H+ + Orotidine 5'-phosphate -> CO2 + UMP  (cytosplasm)
   Genes: sll0838

23. purine-nucleoside phosphorylase (Adenosine) (PUNP1), EC 2.4.2.1
   Phosphate + Adenosine <-> Adenine + alpha-D-Ribose 1-phosphate  (cytosplasm)

24. thymidine kinase (ATP_thymidine) (TMDK1), EC 2.7.1.21
   ATP + Thymidine -> ADP + H+ + dTMP  (cytosplasm)
   Genes: slr0379

25. dTMP kinase (DTMPK), EC 2.7.4.9
   ATP + dTMP <-> ADP + dTDP  (cytosplasm)
   Genes: slr0379

26. nucleoside-diphosphate kinase (ATP_dTDP) (NDPK4), EC 2.7.4.6
   ATP + dTDP <-> ADP + dTTP  (cytosplasm)
   Genes: sll1852

27. thymidylate synthase (TMDS), EC 2.1.1.148
   5,10-Methylenetetrahydrofolate + dUMP -> 7,8-Dihydrofolate + dTMP  (cytosplasm)
   Genes: sll1635